Squalene and cholesterol synthesis in Candidatus Nitrososphaera gargensis Ga9.2
Subsystem of AGORA 1.03 Candidatus Nitrososphaera gargensis Ga9.2, a genome-scale metabolic model of Candidatus Nitrososphaera gargensis Ga9.2. It holds 4 reactions and 4 genes.

reaction | equation | compartment | EC | gene rule | PMID
Hydroxymethylglutaryl CoA reductase (ir) | 2 proton + Hydroxymethylglutaryl-CoA + 2 Nicotinamide adenine dinucleotide - reduced => Coenzyme A + (R)-mevalonate + 2 Nicotinamide adenine dinucleotide | cytosol | - | g.238840.CDS.3159 | -
Mevalonate Kinase (ATP) Cytosol | ATP + (R)-mevalonate => (R)-5-phosphonatomevalonate(3-) + ADP + proton | cytosol | - | g.238840.CDS.1251 | -
Hydroxymethylglutaryl CoA synthase | Coenzyme A + proton + Hydroxymethylglutaryl-CoA <=> Acetoacetyl-CoA + Acetyl-CoA + Water | cytosol | 2.3.3.10 | g.238840.CDS.2337 | -
Isopentenyl-Diphosphate D-Isomerase | Isopentenyl diphosphate <=> Dimethylallyl diphosphate | cytosol | 5.3.3.2 | g.238840.CDS.2434 | -

Genes: g.238840.CDS.3159, g.238840.CDS.2337, g.238840.CDS.2434, g.238840.CDS.1251